EMBL GEMs Rothia mucilaginosa DY 18: Murein Recycling
Organism: Rothia mucilaginosa DY 18
4 reactions and 1 gene.
The model file names no subsystems; reactions are grouped by the subsystem or pathway that their identifiers have in BiGG, VMH, KEGG or MetaCyc, so a group may be only a fragment of its pathway.

reaction | equation | compartment | EC | gene rule | PMID
D alanine D alanine dipeptidase | D-Alanyl-D-alanine + H2O -> 2 D-Alanine | periplasm | 3.4.13.22 | - | -
Murein L,D-endopeptidase (murein3px3p) (periplasm) | H2O + Two disacharide linked murein units, tripeptide crosslinked tripeptide (A2pm->A2pm) (middle of chain) -> Two linked disacharide tripeptide murein units (uncrosslinked, middle of chain) | periplasm | - | - | -
Murein lytic transglycosylase (murein3p3p) (periplasm) | Two linked disacharide tripeptide murein units (uncrosslinked, middle of chain) -> 2 N-Acetyl-D-glucosamine(anhydrous)N-Acetylmuramyl-tripeptide | periplasm | - | WP_012904310.1 | -
N-Acetyl-D-glucosamine(anhydrous)N-Acetylmuramyl-tripeptide amidase (periplasm) | N-Acetyl-D-glucosamine(anhydrous)N-Acetylmuramyl-tripeptide + H2O -> L-alanine-D-glutamate-meso-2,6-diaminoheptanedioate + N-Acetyl-D-glucosamine(anhydrous)N-Acetylmuramic acid | periplasm | - | - | -